Metabolic pathways - Gymnodinialimonas sp. 57CJ19 (part 8 of 8)
KEGG pathway gyj01100
Organism: Gymnodinialimonas sp. 57CJ19 (Prokaryotes > Bacteria > Alphaproteobacteria > Gymnodinialimonas)
Derived from the reference map by orthology, which does not show that the pathway is active here.

Further reactions
(R,R)-Tartaric acid <=> Oxaloacetate. (R,R)-Tartaric acid <=> Oxaloacetate + H2O (R00339, EC 4.2.1.32). Catalysed by L(+)-tartrate dehydratase alpha subunit: AADW23_02240; L(+)-tartrate dehydratase beta subunit: AADW23_02245.
4-Hydroxy-2-oxoglutarate <=> Glyoxylate. 4-Hydroxy-2-oxoglutarate <=> Pyruvate + Glyoxylate (R00470, EC 4.1.3.42). Catalysed by 2-dehydro-3-deoxyphosphogluconate aldolase / (4S)-4-hydroxy-2-oxoglutarate aldolase: eda.
ITP <=> IMP. ITP + H2O <=> IMP + Diphosphate (R00720, EC 3.6.1.66). Catalysed by XTP/dITP diphosphohydrolase: rdgB; nucleoside triphosphate diphosphatase: mazG.
ITP <=> IDP. ATP + IDP <=> ADP + ITP (R00722, EC 2.7.4.6). Catalysed by nucleoside-diphosphate kinase: ndk.
Ethanol <=> Acetaldehyde. Ethanol + NAD+ <=> Acetaldehyde + NADH + H+ (R00754, EC 1.1.1.1). Catalysed by S-(hydroxymethyl)glutathione dehydrogenase / alcohol dehydrogenase: AADW23_05955, AADW23_17190.
Mannitol <=> D-Fructose. Mannitol + NAD+ <=> D-Fructose + NADH + H+ (R00868, EC 1.1.1.67). Catalysed by mannitol 2-dehydrogenase: AADW23_10525.
D-Sorbitol <=> D-Fructose. D-Sorbitol + NAD+ <=> D-Fructose + NADH + H+ (R00875, EC 1.1.1.-). Catalysed by galactitol 2-dehydrogenase / sorbitol dehydrogenase: AADW23_10530.
D-Ribose <=> D-Ribose 5-phosphate. ATP + D-Ribose <=> ADP + D-Ribose 5-phosphate (R01051, EC 2.7.1.15). Catalysed by ribokinase: AADW23_02075, AADW23_08025.
O-Acetyl-L-homoserine <=> L-Homocysteine. O-Acetyl-L-homoserine + Hydrogen sulfide <=> L-Homocysteine + Acetate (R01287, EC 2.5.1.49). Catalysed by O-acetylhomoserine (thiol)-lyase: AADW23_15705.
Acyl-[acyl-carrier protein] <=> trans-2,3-Dehydroacyl-[acyl-carrier protein]. Acyl-[acyl-carrier protein] + NADP+ <=> trans-2,3-Dehydroacyl-[acyl-carrier protein] + NADPH + H+ (R01404, EC 1.3.1.10). Catalysed by enoyl-[acyl-carrier protein] reductase I: AADW23_11175, fabI.
D-Xylose <=> D-Xylonolactone. D-Xylose + NAD+ <=> D-Xylonolactone + NADH + H+ (R01429, EC 1.1.1.175). Catalysed by D-xylose 1-dehydrogenase: AADW23_13655.
D-Xylonate <=> 2-Dehydro-3-deoxy-D-xylonate. D-Xylonate <=> 2-Dehydro-3-deoxy-D-xylonate + H2O (R02429, EC 4.2.1.82). Catalysed by xylonate dehydratase: AADW23_14555.
Cob(I)alamin <=> Cobamide coenzyme. ATP + Cob(I)alamin <=> Triphosphate + Cobamide coenzyme (R01492, EC 2.5.1.17). Catalysed by cob(I)alamin adenosyltransferase: AADW23_05400; cob(I)alamin adenosyltransferase: cobO.
Deoxycytidine <=> dCMP. dCMP + H2O <=> Deoxycytidine + Orthophosphate (R01664, EC 3.1.3.5, 3.1.3.89). Catalysed by 5'/3'-nucleotidase: surE; 5'-nucleotidase: AADW23_02765; 5'-nucleotidase / UDP-sugar diphosphatase: AADW23_10055.
Pyridoxal <=> Pyridoxamine. Pyridoxamine + H2O + Oxygen <=> Pyridoxal + Ammonia + Hydrogen peroxide (R01710, EC 1.4.3.5). Catalysed by pyridoxamine 5'-phosphate oxidase: pdxH.
Pyridoxal <=> Pyridoxine. Pyridoxine + Oxygen <=> Pyridoxal + Hydrogen peroxide (R01711, EC 1.4.3.5). Catalysed by pyridoxamine 5'-phosphate oxidase: pdxH.
(R)-S-Lactoylglutathione <=> (R)-Lactate. (R)-S-Lactoylglutathione + H2O <=> Glutathione + (R)-Lactate (R01736, EC 3.1.2.6). Catalysed by hydroxyacylglutathione hydrolase: gloB (AADW23_00075).
O-Acetyl-L-homoserine <=> L-Homoserine. Acetyl-CoA + L-Homoserine <=> CoA + O-Acetyl-L-homoserine (R01776, EC 2.3.1.31). Catalysed by homoserine O-succinyltransferase/O-acetyltransferase: metA.
D-Glucosamine <=> D-Glucosamine 6-phosphate. ATP + D-Glucosamine <=> ADP + D-Glucosamine 6-phosphate (R01961, EC 2.7.1.8). Catalysed by glucosamine kinase: AADW23_17205.
O-Acetyl-L-homoserine <=> L-Homocysteine. O-Acetyl-L-homoserine + Thiosulfate + Thioredoxin + H+ <=> L-Homocysteine + Sulfite + Thioredoxin disulfide + Acetate (R02026). Catalysed by cystathionine gamma-synthase: AADW23_13400; O-acetylhomoserine (thiol)-lyase: AADW23_15705.
Imidazole-4-acetaldehyde <=> Imidazole-4-acetate. Imidazole-4-acetaldehyde + NAD+ + H2O <=> Imidazole-4-acetate + NADH + H+ (R04065, EC 1.2.1.3). Catalysed by aldehyde dehydrogenase (NAD+): AADW23_02510, AADW23_06500, AADW23_06555.
N-Methylhistamine <=> Methylimidazole acetaldehyde. N-Methylhistamine + H2O + Oxygen <=> Methylimidazole acetaldehyde + Ammonia + Hydrogen peroxide (R04674, EC 1.4.3.4). Catalysed by monoamine oxidase: AADW23_17255.
Nicotinamide-beta-riboside <=> Nicotinamide. Nicotinamide-beta-riboside + Orthophosphate <=> Nicotinamide + alpha-D-Ribose 1-phosphate (R02294, EC 2.4.2.1). Catalysed by purine-nucleoside phosphorylase: deoD.
Nicotinamide-beta-riboside <=> Nicotinamide D-ribonucleotide. Nicotinamide D-ribonucleotide + H2O <=> Nicotinamide-beta-riboside + Orthophosphate (R02323, EC 3.1.3.5). Catalysed by 5'/3'-nucleotidase: surE; 5'-nucleotidase / UDP-sugar diphosphatase: AADW23_10055.
Nicotinamide D-ribonucleotide <=> NAD+. NAD+ + H2O <=> AMP + Nicotinamide D-ribonucleotide (R00103, EC 3.6.1.22, 3.6.1.9). Catalysed by NAD+ diphosphatase: nudC; nucleoside triphosphate diphosphatase: mazG.
Nicotinamide D-ribonucleotide <=> NAD+. ATP + Nicotinamide D-ribonucleotide <=> Diphosphate + NAD+ (R00137, EC 2.7.7.18). Catalysed by nicotinate-nucleotide adenylyltransferase: AADW23_07780.
Nicotinamide D-ribonucleotide <=> Nicotinate D-ribonucleotide. Nicotinamide D-ribonucleotide + H2O <=> Nicotinate D-ribonucleotide + Ammonia (R02322, EC 3.5.1.42). Catalysed by nicotinamide-nucleotide amidase: AADW23_13165.
2-Dehydro-3-deoxy-L-rhamnonate <=> (S)-Lactaldehyde. 2-Dehydro-3-deoxy-L-rhamnonate <=> (S)-Lactaldehyde + Pyruvate (R02261, EC 4.1.2.53). Catalysed by 2-dehydro-3-deoxy-L-rhamnonate aldolase: AADW23_10360.
2,4-Diketo-3-deoxy-L-fuconate <=> (S)-Lactate. 2,4-Diketo-3-deoxy-L-fuconate + H2O <=> (S)-Lactate + Pyruvate (R10691, EC 3.7.1.26). Catalysed by 2,4-didehydro-3-deoxy-L-rhamnonate hydrolase: AADW23_02070, AADW23_10305.
Deoxycytidine <=> Deoxyuridine. Deoxycytidine + H2O <=> Deoxyuridine + Ammonia (R02485, EC 3.5.4.5). Catalysed by cytidine deaminase: AADW23_09930.
Deoxyuridine <=> dUMP. ATP + Deoxyuridine <=> ADP + dUMP (R02099, EC 2.7.1.21). Catalysed by thymidine kinase: AADW23_17555.
Deoxyuridine <=> dUMP. dUMP + H2O <=> Deoxyuridine + Orthophosphate (R02102, EC 3.1.3.5, 3.1.3.89). Catalysed by 5'/3'-nucleotidase: surE; 5'-nucleotidase: AADW23_02765; 5'-nucleotidase / UDP-sugar diphosphatase: AADW23_10055.
Deoxyuridine <=> Uracil. Deoxyuridine + Orthophosphate <=> Uracil + 2-Deoxy-D-ribose 1-phosphate (R02484, EC 2.4.2.4, 2.4.2.1). Catalysed by thymidine phosphorylase: AADW23_09935; purine-nucleoside phosphorylase: deoD.
(R)-Lactaldehyde <=> Methylglyoxal. (R)-Lactaldehyde + NAD+ <=> Methylglyoxal + NADH + H+ (R02527, EC 1.1.1.79). Catalysed by glyoxylate/hydroxypyruvate reductase: AADW23_07690.
(R)-S-Lactoylglutathione <=> Methylglyoxal. (R)-S-Lactoylglutathione <=> Glutathione + Methylglyoxal (R02530, EC 4.4.1.5). Catalysed by lactoylglutathione lyase: AADW23_18705.
beta-D-Fructose 6-phosphate <=> alpha-D-Glucose 6-phosphate. alpha-D-Glucose 6-phosphate <=> beta-D-Fructose 6-phosphate (R02740, EC 5.3.1.9). Catalysed by glucose-6-phosphate isomerase: pgi.
2-Deoxy-D-ribose 1-phosphate <=> 2-Deoxy-D-ribose 5-phosphate (R02749, EC 5.4.2.7). Catalysed by phosphopentomutase: AADW23_09940.
2-Deoxy-D-ribose 5-phosphate <=> D-Glyceraldehyde 3-phosphate. 2-Deoxy-D-ribose 5-phosphate <=> D-Glyceraldehyde 3-phosphate + Acetaldehyde (R01066, EC 4.1.2.4). Catalysed by deoxyribose-phosphate aldolase: deoC (AADW23_06570).
2-Deoxy-D-ribose 5-phosphate <=> Deoxyribose. 2-Deoxy-D-ribose 5-phosphate + ADP <=> Deoxyribose + ATP (R02750, EC 2.7.1.15). Catalysed by ribokinase: AADW23_02075, AADW23_08025.
3-Oxoacyl-[acyl-carrier protein] <=> (3R)-3-Hydroxyacyl-[acyl-carrier protein]. (3R)-3-Hydroxyacyl-[acyl-carrier protein] + NADP+ <=> 3-Oxoacyl-[acyl-carrier protein] + NADPH + H+ (R02767, EC 1.1.1.100). Catalysed by 3-oxoacyl-[acyl-carrier protein] reductase: AADW23_06495, AADW23_09215, fabG, AADW23_18285.
(3R)-3-Hydroxyacyl-[acyl-carrier protein] <=> trans-2,3-Dehydroacyl-[acyl-carrier protein]. (3R)-3-Hydroxyacyl-[acyl-carrier protein] <=> trans-2,3-Dehydroacyl-[acyl-carrier protein] + H2O (R10208, EC 4.2.1.59). Catalysed by 3-hydroxyacyl-[acyl-carrier protein] dehydratase / trans-2-decenoyl-[acyl-carrier protein] isomerase: fabA; 3-hydroxyacyl-[acyl-carrier-protein] dehydratase: fabZ.
UDP-N-acetylmuramoyl-L-alanine <=> UDP-N-acetylmuramoyl-L-alanyl-D-glutamate. ATP + UDP-N-acetylmuramoyl-L-alanine + D-Glutamate <=> ADP + Orthophosphate + UDP-N-acetylmuramoyl-L-alanyl-D-glutamate (R02783, EC 6.3.2.9). Catalysed by UDP-N-acetylmuramoylalanine--D-glutamate ligase: murD (AADW23_15930).
UDP-N-acetylmuramoyl-L-alanyl-gamma-D-glutamyl-L-lysine <=> UDPMurNAc(oyl-L-Ala-D-gamma-Glu-L-Lys-D-Ala-D-Ala). ATP + UDP-N-acetylmuramoyl-L-alanyl-gamma-D-glutamyl-L-lysine + D-Alanyl-D-alanine <=> ADP + Orthophosphate + UDPMurNAc(oyl-L-Ala-D-gamma-Glu-L-Lys-D-Ala-D-Ala) (R04573, EC 6.3.2.10). Catalysed by UDP-N-acetylmuramoyl-tripeptide--D-alanyl-D-alanine ligase: murF.
UDPMurNAc(oyl-L-Ala-D-gamma-Glu-L-Lys-D-Ala-D-Ala) <=> MurAc(oyl-L-Ala-D-gamma-Glu-L-Lys-D-Ala-D-Ala)-diphospho-undecaprenol. UDPMurNAc(oyl-L-Ala-D-gamma-Glu-L-Lys-D-Ala-D-Ala) + di-trans,poly-cis-Undecaprenyl phosphate <=> UMP + MurAc(oyl-L-Ala-D-gamma-Glu-L-Lys-D-Ala-D-Ala)-diphospho-undecaprenol (R05629, EC 2.7.8.13). Catalysed by phospho-N-acetylmuramoyl-pentapeptide-transferase: mraY.
MurAc(oyl-L-Ala-D-gamma-Glu-L-Lys-D-Ala-D-Ala)-diphospho-undecaprenol <=> Undecaprenyl-diphospho-N-acetylmuramoyl-(N-acetylglucosamine)-L-alanyl-gamma-D-glutamyl-L-lysyl-D-alanyl-D-alanine. MurAc(oyl-L-Ala-D-gamma-Glu-L-Lys-D-Ala-D-Ala)-diphospho-undecaprenol + UDP-N-acetyl-alpha-D-glucosamine <=> Undecaprenyl-diphospho-N-acetylmuramoyl-(N-acetylglucosamine)-L-alanyl-gamma-D-glutamyl-L-lysyl-D-alanyl-D-alanine + UDP (R05662, EC 2.4.1.227). Catalysed by UDP-N-acetylglucosamine--N-acetylmuramyl-(pentapeptide) pyrophosphoryl-undecaprenol N-acetylglucosamine transferase: AADW23_15920.
XTP <=> Xanthosine 5'-phosphate. XTP + H2O <=> Xanthosine 5'-phosphate + Diphosphate (R02720, EC 3.6.1.66). Catalysed by XTP/dITP diphosphohydrolase: rdgB.
5-Hydroxyindoleacetaldehyde <=> Serotonin. Serotonin + H2O + Oxygen <=> 5-Hydroxyindoleacetaldehyde + Ammonia + Hydrogen peroxide (R02908, EC 1.4.3.4). Catalysed by monoamine oxidase: AADW23_17255.
Pantetheine <=> Pantetheine 4'-phosphate. ATP + Pantetheine <=> ADP + Pantetheine 4'-phosphate (R02971, EC 2.7.1.33). Catalysed by type III pantothenate kinase: AADW23_18340.
UDP-N-acetylmuramoyl-L-alanine <=> UDP-N-acetylmuramate. ATP + UDP-N-acetylmuramate + L-Alanine <=> ADP + Orthophosphate + UDP-N-acetylmuramoyl-L-alanine (R03193, EC 6.3.2.8). Catalysed by UDP-N-acetylmuramate--alanine ligase: murC (AADW23_15915).
O-Acetyl-L-homoserine <=> L-Cystathionine. O-Acetyl-L-homoserine + L-Cysteine <=> L-Cystathionine + Acetate (R03217, EC 2.5.1.48). Catalysed by cystathionine gamma-synthase: AADW23_13400.
4-Trimethylammoniobutanal <=> 4-Trimethylammoniobutanoate. 4-Trimethylammoniobutanal + NAD+ + H2O <=> 4-Trimethylammoniobutanoate + NADH + H+ (R03283, EC 1.2.1.3). Catalysed by aldehyde dehydrogenase (NAD+): AADW23_02510, AADW23_06500, AADW23_06555.
3-Hydroxyphenylacetate <=> 3,4-Dihydroxyphenylacetate. 3-Hydroxyphenylacetate + Oxygen + NADH + H+ <=> 3,4-Dihydroxyphenylacetate + NAD+ + H2O (R03299, EC 1.14.14.9). Catalysed by 4-hydroxyphenylacetate 3-monooxygenase: AADW23_08810.
2-Carboxy-2,5-dihydro-5-oxofuran-2-acetate <=> 3-Carboxy-cis,cis-muconate (R03307, EC 5.5.1.2). Catalysed by 3-carboxy-cis,cis-muconate cycloisomerase: AADW23_11195.
3-Carboxy-cis,cis-muconate <=> 3,4-Dihydroxybenzoate. 3,4-Dihydroxybenzoate + Oxygen <=> 3-Carboxy-cis,cis-muconate (R01631, EC 1.13.11.3). Catalysed by protocatechuate 3,4-dioxygenase, alpha subunit: pcaG (AADW23_02280); protocatechuate 3,4-dioxygenase, beta subunit: pcaH (AADW23_02275).
2-Carboxy-2,5-dihydro-5-oxofuran-2-acetate <=> 2-Oxo-2,3-dihydrofuran-5-acetate. 2-Carboxy-2,5-dihydro-5-oxofuran-2-acetate <=> 2-Oxo-2,3-dihydrofuran-5-acetate + CO2 (R03470, EC 4.1.1.44). Catalysed by 4-carboxymuconolactone decarboxylase: pcaC (AADW23_02270), AADW23_18375.
2',3'-Cyclic AMP <=> 3'-AMP. 2',3'-Cyclic AMP + H2O <=> 3'-AMP (R03537, EC 3.1.4.16). Catalysed by 2',3'-cyclic-nucleotide 2'-phosphodiesterase / 3'-nucleotidase: AADW23_01765; 2',3'-cyclic-nucleotide 2'-phosphodiesterase: AADW23_17845.
3'-AMP <=> Adenosine. 3'-AMP + H2O <=> Adenosine + Orthophosphate (R01562, EC 3.1.3.6). Catalysed by 2',3'-cyclic-nucleotide 2'-phosphodiesterase / 3'-nucleotidase: AADW23_01765; 5'/3'-nucleotidase: surE.
2',3'-Cyclic UMP <=> 3'-UMP. 2',3'-Cyclic UMP + H2O <=> 3'-UMP (R03538, EC 3.1.4.16). Catalysed by 2',3'-cyclic-nucleotide 2'-phosphodiesterase / 3'-nucleotidase: AADW23_01765; 2',3'-cyclic-nucleotide 2'-phosphodiesterase: AADW23_17845.
3'-UMP <=> Uridine. 3'-UMP + H2O <=> Uridine + Orthophosphate (R01877, EC 3.1.3.6). Catalysed by 2',3'-cyclic-nucleotide 2'-phosphodiesterase / 3'-nucleotidase: AADW23_01765; 5'/3'-nucleotidase: surE.
Carbamate <=> Carbamoyl phosphate. ATP + Carbamate <=> ADP + Carbamoyl phosphate (R01395, EC 6.3.5.5). Catalysed by carbamoyl-phosphate synthase large subunit: carB; carbamoyl-phosphate synthase small subunit: carA.
L-Selenocysteine <=> L-Alanine + Hydrogen selenide. L-Selenocysteine + Reduced acceptor <=> Hydrogen selenide + L-Alanine + Acceptor (R03599, EC 4.4.1.16). Catalysed by cysteine desulfurase / selenocysteine lyase: AADW23_13580.
Aminoacetone <=> Methylglyoxal. Aminoacetone + H2O + Oxygen <=> Methylglyoxal + Ammonia + Hydrogen peroxide (R02529, EC 1.4.3.4). Catalysed by monoamine oxidase: AADW23_17255.
Phylloquinone <=> Phylloquinol. Phylloquinone + NADH + H+ <=> Phylloquinol + NAD+ (R03816, EC 1.6.5.2). Catalysed by NAD(P)H dehydrogenase (quinone): wrbA.
Glutaminyl-tRNA <=> L-Glutamyl-tRNA(Gln). Glutaminyl-tRNA + L-Glutamate + Orthophosphate + ADP <=> L-Glutamyl-tRNA(Gln) + L-Glutamine + ATP + H2O (R03905, EC 6.3.5.7). Catalysed by aspartyl-tRNA(Asn)/glutamyl-tRNA(Gln) amidotransferase subunit A: AADW23_04800, gatA (AADW23_18205); aspartyl-tRNA(Asn)/glutamyl-tRNA(Gln) amidotransferase subunit B: gatB (AADW23_12010); aspartyl-tRNA(Asn)/glutamyl-tRNA(Gln) amidotransferase subunit C: gatC (AADW23_18200).
2',3'-Cyclic CMP <=> 3'-CMP. 2',3'-Cyclic CMP + H2O <=> 3'-CMP (R03929, EC 3.1.4.16). Catalysed by 2',3'-cyclic-nucleotide 2'-phosphodiesterase / 3'-nucleotidase: AADW23_01765; 2',3'-cyclic-nucleotide 2'-phosphodiesterase: AADW23_17845.
3'-CMP <=> Cytidine. 3'-CMP + H2O <=> Cytidine + Orthophosphate (R02370, EC 3.1.3.6). Catalysed by 2',3'-cyclic-nucleotide 2'-phosphodiesterase / 3'-nucleotidase: AADW23_01765; 5'/3'-nucleotidase: surE.
3-Hydroxyisovaleryl-CoA <=> 3-Methylcrotonyl-CoA. 3-Hydroxyisovaleryl-CoA <=> 3-Methylcrotonyl-CoA + H2O (R04137, EC 4.2.1.17). Catalysed by 3-hydroxyacyl-CoA dehydrogenase / enoyl-CoA hydratase / 3-hydroxybutyryl-CoA epimerase: AADW23_09975.
alpha-D-Galactosyl-(1->4)-beta-D-galactosyl-(1->4)-beta-D-glucosyl-(1<->1)-ceramide <=> Lactosylceramide. alpha-D-Galactosyl-(1->4)-beta-D-galactosyl-(1->4)-beta-D-glucosyl-(1<->1)-ceramide + H2O <=> D-Galactose + Lactosylceramide (R03618, EC 3.2.1.22). Catalysed by alpha-galactosidase: AADW23_01585.
(2S,3S)-3-Hydroxy-2-methylbutanoyl-CoA <=> 2-Methylacetoacetyl-CoA. (2S,3S)-3-Hydroxy-2-methylbutanoyl-CoA + NAD+ <=> 2-Methylacetoacetyl-CoA + NADH + H+ (R04203, EC 1.1.1.35). Catalysed by 3-hydroxyacyl-CoA dehydrogenase / enoyl-CoA hydratase / 3-hydroxybutyryl-CoA epimerase: AADW23_09975.
(2S,3S)-3-Hydroxy-2-methylbutanoyl-CoA <=> 2-Methylbut-2-enoyl-CoA. (2S,3S)-3-Hydroxy-2-methylbutanoyl-CoA <=> 2-Methylbut-2-enoyl-CoA + H2O (R04204, EC 4.2.1.17). Catalysed by 3-hydroxyacyl-CoA dehydrogenase / enoyl-CoA hydratase / 3-hydroxybutyryl-CoA epimerase: AADW23_09975.
2-Methylbut-2-enoyl-CoA <=> (S)-2-Methylbutanoyl-CoA. (S)-2-Methylbutanoyl-CoA + Acceptor <=> 2-Methylbut-2-enoyl-CoA + Reduced acceptor (R03172, EC 1.3.8.7). Catalysed by acyl-CoA dehydrogenase: AADW23_01520, AADW23_06635.
3-(3-Hydroxyphenyl)propanoic acid <=> 3-(2,3-Dihydroxyphenyl)propanoate. 3-(3-Hydroxyphenyl)propanoic acid + Oxygen + NADH + H+ <=> 3-(2,3-Dihydroxyphenyl)propanoate + H2O + NAD+ (R06786, EC 1.14.13.127). Catalysed by 3-(3-hydroxy-phenyl)propionate hydroxylase: AADW23_16890.
Phenylpropanoate <=> cis-3-(Carboxy-ethyl)-3,5-cyclo-hexadiene-1,2-diol. Phenylpropanoate + Oxygen + NADH + H+ <=> cis-3-(Carboxy-ethyl)-3,5-cyclo-hexadiene-1,2-diol + NAD+ (R06782, EC 1.14.12.19). Catalysed by 3-phenylpropionate/trans-cinnamate dioxygenase ferredoxin reductase component: AADW23_04890; 3-phenylpropionate/trans-cinnamate dioxygenase ferredoxin component: AADW23_06680.
5-Hydroxyindoleacetaldehyde <=> 5-Hydroxyindoleacetate. 5-Hydroxyindoleacetaldehyde + NAD+ + H2O <=> 5-Hydroxyindoleacetate + H+ + NADH (R04903, EC 1.2.1.3). Catalysed by aldehyde dehydrogenase (NAD+): AADW23_02510, AADW23_06500, AADW23_06555.
5-Hydroxykynurenamine <=> 4,6-Dihydroxyquinoline. 5-Hydroxykynurenamine + H2O + Oxygen <=> 4,6-Dihydroxyquinoline + Ammonia + Hydrogen peroxide + H2O (R04908, EC 1.4.3.4). Catalysed by monoamine oxidase: AADW23_17255.
5-Hydroxykynurenamine <=> 5-Hydroxykynurenine. 5-Hydroxykynurenamine + CO2 <=> 5-Hydroxykynurenine (R04909, EC 4.1.1.28). Catalysed by aromatic-L-amino-acid/L-tryptophan decarboxylase: AADW23_08130.
L-Selenocysteine <=> L-Selenocystathionine. O-Phosphorylhomoserine + L-Selenocysteine <=> L-Selenocystathionine + Orthophosphate (R04944, EC 2.5.1.48). Catalysed by cystathionine gamma-synthase: AADW23_13400.
L-Selenocystathionine <=> Selenohomocysteine. L-Selenocystathionine + H2O <=> Selenohomocysteine + Ammonia + Pyruvate (R04941, EC 4.4.1.13). Catalysed by cysteine-S-conjugate beta-lyase: AADW23_05005.
Selenohomocysteine <=> L-Selenomethionine. Selenohomocysteine + 5-Methyltetrahydropteroyltri-L-glutamate <=> L-Selenomethionine + Tetrahydropteroyltri-L-glutamate (R09365, EC 2.1.1.13). Catalysed by 5-methyltetrahydrofolate--homocysteine methyltransferase: bmt, AADW23_14930.
L-Selenomethionine <=> Selenomethionyl-tRNA(Met). ATP + L-Selenomethionine + tRNA(Met) <=> AMP + Diphosphate + Selenomethionyl-tRNA(Met) (R04773, EC 6.1.1.10). Catalysed by methionyl-tRNA synthetase: metG (AADW23_09705).
L-Selenocysteine <=> L-Selenocystathionine. O-Succinyl-L-homoserine + L-Selenocysteine <=> L-Selenocystathionine + Succinate (R04946, EC 2.5.1.48). Catalysed by cystathionine gamma-synthase: AADW23_13400.
2',3'-Cyclic GMP <=> Guanosine 3'-phosphate. 2',3'-Cyclic GMP + H2O <=> Guanosine 3'-phosphate (R05135, EC 3.1.4.16). Catalysed by 2',3'-cyclic-nucleotide 2'-phosphodiesterase / 3'-nucleotidase: AADW23_01765; 2',3'-cyclic-nucleotide 2'-phosphodiesterase: AADW23_17845.
Guanosine 3'-phosphate <=> Guanosine. Guanosine 3'-phosphate + H2O <=> Guanosine + Orthophosphate (R02148, EC 3.1.3.6). Catalysed by 2',3'-cyclic-nucleotide 2'-phosphodiesterase / 3'-nucleotidase: AADW23_01765; 5'/3'-nucleotidase: surE.
trans-3-Chloroacrylic acid <=> trans-3-Chloroallyl aldehyde. trans-3-Chloroallyl aldehyde + H2O <=> trans-3-Chloroacrylic acid + 2 H+ (R05237, EC 1.2.1.3). Catalysed by aldehyde dehydrogenase (NAD+): AADW23_02510, AADW23_06500, AADW23_06555.
trans-3-Chloroallyl aldehyde <=> trans-3-Chloro-2-propene-1-ol. trans-3-Chloro-2-propene-1-ol + NAD+ <=> trans-3-Chloroallyl aldehyde + NADH + H+ (R05233, EC 1.1.1.1). Catalysed by S-(hydroxymethyl)glutathione dehydrogenase / alcohol dehydrogenase: AADW23_05955, AADW23_17190.
cis-3-Chloroacrylic acid <=> cis-3-Chloroallyl aldehyde. cis-3-Chloroallyl aldehyde + H2O <=> cis-3-Chloroacrylic acid + 2 H+ (R05238, EC 1.2.1.3). Catalysed by aldehyde dehydrogenase (NAD+): AADW23_02510, AADW23_06500, AADW23_06555.
cis-3-Chloroallyl aldehyde <=> cis-3-Chloro-2-propene-1-ol. cis-3-Chloro-2-propene-1-ol + NAD+ <=> cis-3-Chloroallyl aldehyde + NADH + H+ (R05234, EC 1.1.1.1). Catalysed by S-(hydroxymethyl)glutathione dehydrogenase / alcohol dehydrogenase: AADW23_05955, AADW23_17190.
Chloroacetic acid <=> Chloroacetaldehyde. Chloroacetaldehyde + NAD+ + H2O <=> Chloroacetic acid + NADH + H+ (R05286, EC 1.2.1.3). Catalysed by aldehyde dehydrogenase (NAD+): AADW23_02510, AADW23_06500, AADW23_06555.
Chloroacetic acid <=> Glycolate. Chloroacetic acid + H2O <=> Glycolate + Hydrochloric acid (R05287, EC 3.8.1.2). Catalysed by 2-haloacid dehalogenase: AADW23_11180.
4-Chlorocatechol <=> 5-Chloro-2-hydroxymuconic semialdehyde. 4-Chlorocatechol + Oxygen <=> 5-Chloro-2-hydroxymuconic semialdehyde (R05406, EC 1.13.11.2). Catalysed by catechol 2,3-dioxygenase: AADW23_01045.
Cobalt-precorrin 3 <=> Cobalt-precorrin 4. Cobalt-precorrin 3 + S-Adenosyl-L-methionine <=> Cobalt-precorrin 4 + S-Adenosyl-L-homocysteine (R05809, EC 2.1.1.131). Catalysed by precorrin-3B C17-methyltransferase / cobalt-factor III methyltransferase: cobJ.
L-Allothreonine <=> Glycine. L-Allothreonine <=> Glycine + Acetaldehyde (R06171, EC 4.1.2.48). Catalysed by threonine aldolase: ltaE.
4-Fluorocatechol <=> 3-Fluoro-cis,cis-muconate. 4-Fluorocatechol + Oxygen <=> 3-Fluoro-cis,cis-muconate (R08115, EC 1.13.11.1). Catalysed by catechol 1,2-dioxygenase: AADW23_08825.
3-Fluoro-cis,cis-muconate <=> 4-Fluoromuconolactone (R08116, EC 5.5.1.1). Catalysed by muconate cycloisomerase: AADW23_08830.
FADH2 <=> FAD. FADH2 + NAD+ <=> FAD + NADH + H+ (R09748, EC 1.5.1.36). Catalysed by 4-hydroxyphenylacetate 3-hydroxylase, reductase component: AADW23_12560.
Reduced riboflavin <=> Riboflavin. Reduced riboflavin + NAD+ <=> Riboflavin + NADH + H+ (R09750, EC 1.5.1.36). Catalysed by 4-hydroxyphenylacetate 3-hydroxylase, reductase component: AADW23_12560.
1D-chiro-Inositol <=> 1-Keto-D-chiro-inositol. 1D-chiro-Inositol + NAD+ <=> 1-Keto-D-chiro-inositol + NADH + H+ (R09951, EC 1.1.1.369). Catalysed by myo-inositol 2-dehydrogenase / D-chiro-inositol 1-dehydrogenase: iolG.
Linamarin <=> Acetone cyanohydrin. Linamarin + H2O <=> Acetone cyanohydrin + beta-D-Glucose (R10040, EC 3.2.1.21). Catalysed by beta-glucosidase: AADW23_15080.
2-Dehydro-3-deoxy-L-fuconate <=> 2,4-Diketo-3-deoxy-L-fuconate. 2-Dehydro-3-deoxy-L-fuconate + NAD+ <=> 2,4-Diketo-3-deoxy-L-fuconate + NADH + H+ (R10690, EC 1.1.1.434). Catalysed by 2-dehydro-3-deoxy-L-fuconate 4-dehydrogenase: AADW23_10310.
(S)-2-Aminobutanoate <=> 2-Oxobutanoate. (S)-2-Aminobutanoate + 2-Oxoglutarate <=> 2-Oxobutanoate + L-Glutamate (R10991, EC 2.6.1.42). Catalysed by branched-chain amino acid aminotransferase: AADW23_01050, AADW23_03380, AADW23_16325.
(S)-2-Aminobutanoate <=> gamma-L-Glutamyl-L-2-aminobutyrate. ATP + L-Glutamate + (S)-2-Aminobutanoate <=> ADP + Orthophosphate + gamma-L-Glutamyl-L-2-aminobutyrate (R10993, EC 6.3.2.2). Catalysed by glutamate---cysteine ligase: AADW23_01990.
gamma-L-Glutamyl-L-2-aminobutyrate <=> Ophthalmate. ATP + gamma-L-Glutamyl-L-2-aminobutyrate + Glycine <=> ADP + Orthophosphate + Ophthalmate (R10994, EC 6.3.2.3). Catalysed by glutathione synthase: gshB.
H. pylori KDO2-lipid IVA <=> Stearoyl-KDO2-lipid IVA. Octadecanoyl-[acyl-carrier protein] + H. pylori KDO2-lipid IVA <=> Stearoyl-KDO2-lipid IVA + Acyl-carrier protein (R12193, EC 2.3.1.-). Catalysed by Kdo2-lipid IVA lauroyltransferase/acyltransferase: AADW23_15365.
Acyl-[acyl-carrier protein] <=> Acyl phosphate. Acyl-[acyl-carrier protein] + Orthophosphate <=> Acyl phosphate + Acyl-carrier protein (R12240, EC 2.3.1.274). Catalysed by phosphate acyltransferase: plsX (AADW23_11625).
Daidzin <=> Daidzein. Daidzin + H2O <=> Daidzein + beta-D-Glucose (R13051, EC 3.2.1.21). Catalysed by beta-glucosidase: AADW23_15080.
Acyl-[acyl-carrier protein] + Malonyl-[acyl-carrier protein] <=> 3-Oxoacyl-[acyl-carrier protein] + CO2 + Acyl-carrier protein (R02768, EC 2.3.1.179, 2.3.1.41). Catalysed by 3-oxoacyl-[acyl-carrier-protein] synthase I: AADW23_11170; 3-oxoacyl-[acyl-carrier-protein] synthase II: fabF.

Other genes on the map
ccoN (AADW23_01725): (GenBank) cytochrome-c oxidase, cbb3-type subunit I [K00404; EC 7.1.1.9]
ccoO (AADW23_01720): (GenBank) cytochrome-c oxidase, cbb3-type subunit II [K00405]
ccoP (AADW23_01710): (GenBank) cytochrome-c oxidase, cbb3-type subunit III [K00406]
AADW23_01715: cbb3-type cytochrome c oxidase subunit 3 [K00407]
petA (AADW23_04275): (GenBank) ubiquinol-cytochrome c reductase iron-sulfur subunit [K00411; EC 7.1.1.8]
petA (AADW23_06985): (GenBank) ubiquinol-cytochrome c reductase iron-sulfur subunit [K00411; EC 7.1.1.8]
AADW23_04280: cytochrome b N-terminal domain-containing protein [K00412]
AADW23_04285: cytochrome c1 [K00413]
AADW23_06470: F0F1 ATP synthase subunit A [K02108]
AADW23_06480: F0F1 ATP synthase subunit B' [K02109]
AADW23_06485: F0F1 ATP synthase subunit B [K02109]
AADW23_06475: F0F1 ATP synthase subunit C [K02110]
atpA (AADW23_00055): (GenBank) F0F1 ATP synthase subunit alpha [K02111; EC 7.1.2.2, 7.2.2.1]
atpD (AADW23_00045): (GenBank) F0F1 ATP synthase subunit beta [K02112; EC 7.1.2.2, 7.2.2.1]
AADW23_00060: F0F1 ATP synthase subunit delta [K02113]
AADW23_00040: F0F1 ATP synthase subunit epsilon [K02114]
AADW23_00050: F0F1 ATP synthase subunit gamma [K02115]
AADW23_09670: cytochrome c oxidase assembly protein [K02258]
ctaD (AADW23_18060): (GenBank) cytochrome c oxidase subunit I [K02274; EC 7.1.1.9]
coxB (AADW23_09655): (GenBank) cytochrome c oxidase subunit II [K02275; EC 7.1.1.9]
AADW23_09675: cytochrome c oxidase subunit 3 [K02276; EC 7.1.1.9]
nagB (AADW23_06620): (GenBank) glucosamine-6-phosphate deaminase [K02564; EC 3.5.99.6]
nagB (AADW23_17955): (GenBank) glucosamine-6-phosphate deaminase [K02564; EC 3.5.99.6]
AADW23_15955: penicillin-binding protein 2 [K03587; EC 3.4.16.4]
mtgA (AADW23_03940): (GenBank) monofunctional biosynthetic peptidoglycan transglycosylase [K03814; EC 2.4.99.28]
AADW23_14450: PBP1A family penicillin-binding protein [K05366; EC 2.4.99.28, 3.4.16.4]
pbpC (AADW23_03875): (GenBank) penicillin-binding protein 1C [K05367; EC 2.4.99.28]
mrdA (AADW23_07700): (GenBank) penicillin-binding protein 2 [K05515; EC 3.4.16.4]
AADW23_01685: D-alanyl-D-alanine carboxypeptidase family protein [K07258; EC 3.4.16.4]
AADW23_08725: D-alanyl-D-alanine carboxypeptidase family protein [K07258; EC 3.4.16.4]
dacB (AADW23_07770): (GenBank) D-alanyl-D-alanine carboxypeptidase/D-alanyl-D-alanine-endopeptidase [K07259; EC 3.4.16.4, 3.4.21.-]
AADW23_01755: cytochrome c family protein [K08738]
AADW23_03540: cytochrome C [K08738]
AADW23_15095: LLM class flavin-dependent oxidoreductase [K26058; EC 1.14.14.181]
AADW23_00800: alpha-hydroxy acid oxidase [K29125; EC 1.1.5.15]

Modules complete in this genome
Valine/isoleucine biosynthesis, pyruvate => valine / 2-oxobutanoate => isoleucine (M00019)
Serine biosynthesis, glycerate-3P => serine (M00020)
Cysteine biosynthesis, serine => cysteine (M00021)
Shikimate pathway, phosphoenolpyruvate + erythrose-4P => chorismate (M00022)
Tryptophan biosynthesis, chorismate => tryptophan (M00023)
Phenylalanine biosynthesis, chorismate => phenylpyruvate => phenylalanine (M00024)
Fumarate reductase, prokaryotes (M00150)
C10-C20 isoprenoid biosynthesis, bacteria (M00364)
Ornithine biosynthesis, glutamate => ornithine (M00028)
Pyrimidine degradation, uracil => beta-alanine, thymine => 3-aminoisobutanoate (M00046)
De novo purine biosynthesis, PRPP + glutamine => IMP (M00048)
Adenine ribonucleotide biosynthesis, IMP => ADP,ATP (M00049)
Guanine ribonucleotide biosynthesis, IMP => GDP,GTP (M00050)
Pyrimidine ribonucleotide biosynthesis, UMP => UDP/UTP,CDP/CTP (M00052)
Cytochrome c oxidase, cbb3-type (M00156)
Polyamine biosynthesis, arginine => ornithine => putrescine (M00134)
Tyrosine biosynthesis, chorismate => arogenate => tyrosine (M00040)
beta-Oxidation, acyl-CoA synthesis (M00086)
C1-unit interconversion, prokaryotes (M00140)
Tyrosine degradation, tyrosine => homogentisate (M00044)
Histidine degradation, histidine => N-formiminoglutamate => glutamate (M00045)
NADH:quinone oxidoreductase, prokaryotes (M00144)
Succinate dehydrogenase, prokaryotes (M00149)
Citrate cycle, first carbon oxidation, oxaloacetate => 2-oxoglutarate (M00010)
Citrate cycle, second carbon oxidation, 2-oxoglutarate => oxaloacetate (M00011)
Glycolysis, core module involving three-carbon compounds (M00002)
Gluconeogenesis, oxaloacetate => fructose-6P (M00003)
Pentose phosphate pathway (Pentose phosphate cycle) (M00004)
PRPP biosynthesis, ribose-5P => PRPP (M00005)
Pentose phosphate pathway, oxidative phase, glucose-6P => ribulose-5P (M00006)
Glutathione biosynthesis, glutamate => glutathione (M00118)
Pentose phosphate pathway, non-oxidative phase, fructose-6P => ribose-5P (M00007)
Entner-Doudoroff pathway, glucose-6P => glyceraldehyde-3P + pyruvate (M00008)
Citrate cycle (TCA cycle, Krebs cycle) (M00009)
Proline biosynthesis, glutamate => proline (M00015)
Lysine biosynthesis, succinyl-DAP pathway, aspartate => lysine (M00016)
Methionine biosynthesis, aspartate => homoserine => methionine (M00017)
Coenzyme A biosynthesis, pantothenate => CoA (M00120)
Ethylmalonyl pathway (M00373)
C5 isoprenoid biosynthesis, non-mevalonate pathway (M00096)
Propanoyl-CoA metabolism, propanoyl-CoA => succinyl-CoA (M00741)
Cytochrome bc1 complex respiratory unit (M00151)
Cytochrome c oxidase, prokaryotes (M00155)
UDP-Glc biosynthesis, Glc => UDP-Glc (M00549)
Galactonate degradation, De Ley-Doudoroff pathway, galactonate => glycerate-3P (M00552)
Betaine biosynthesis, choline => betaine (M00555)
Glycine cleavage system (M00621)
Isoleucine biosynthesis, threonine => 2-oxobutanoate => isoleucine (M00570)
F-type ATPase, prokaryotes and chloroplasts (M00157)
Leucine biosynthesis, 2-oxoisovalerate => 2-oxoisocaproate (M00432)
Fatty acid biosynthesis, initiation (M00082)
Fatty acid biosynthesis, elongation (M00083)
Pyruvate oxidation, pyruvate => acetyl-CoA (M00307)
beta-Oxidation (M00087)
Phosphatidylcholine (PC) biosynthesis, PE => PC (M00091)
CAM (Crassulacean acid metabolism), light (M00169)
Arginine biosynthesis, ornithine => arginine (M00844)
dTDP-L-Rha biosynthesis, Glc-1P => dTDP-L-Rha (M00793)
Glycogen biosynthesis, glucose-1P => glycogen/starch (M00854)
Lipoic acid biosynthesis, plants and bacteria, octanoyl-ACP => dihydrolipoyl-E2/H (M00881)
Molybdenum cofactor biosynthesis, GTP => molybdenum cofactor (M00880)
Proline degradation, proline => glutamate (M00970)
Guanine ribonucleotide degradation, GMP => Urate (M00959)
Cobalamin biosynthesis, aerobic, uroporphyrinogen III => precorrin 2 => cobyrinate a,c-diamide (M00925)
UDP-GlcNAc biosynthesis, prokaryotes, Fru-6P => UDP-GlcNAc (M00909)
Adenine ribonucleotide degradation, AMP => Urate (M00958)
UDP-MurNAc biosynthesis, Fru-6P => UDP-MurNAc (M00995)
Dimethylsulfoniopropionate (DMSP) degradation, demethylation pathway, DMSP => methanethiol (M00990)
UDP-GlcA/GalA biosynthesis, UDP-Glc => UDP-GlcA => UDP-GalA (M00999)
UDP-ManNAcA biosynthesis, UDP-GlcNAc => UDP-ManNAcA (M01014)
GDP-Man biosynthesis, Fru-6P => GDP-Man (M01000)
